Nitrogen cycle - Thermobifida fusca
KEGG pathway tfu01310
Organism: Thermobifida fusca (Prokaryotes > Bacteria > Actinomycetota > Thermobifida)
Projected from a reference pathway through KEGG orthologs, so not all of it need apply to this organism.
Class: Pathway map

This map is essentially the same as map00910 Nitrogen metabolism, but an emphasis here is how chemical compounds are transformed as a biogeochemical cycle and how different microorganisms are involved in specific transformation processes represented by KEGG module M numbers. They include: nitrogen fixation of converting atmospheric nitrogen to ammonia by diazotrophs, such as Rhizobium and Klebsiella, nitrification or oxidation of ammonia to nitrite and nitrate by denitrifying bacteria, such as Nitrosospira, denitrification or reduction of nitrate ultimately to molecular nitrogen by denitrifying bacteria, such as Pseudomonas, dissimilatory nitrate reduction from nitrate to ammonia by many bacteria including Enterobacteria, and annamox or anaerobic ammonium oxidation for conversion of nitrite and ammonium ion directly to molecular nitrogen by certain Planctomycetota. In the nitrogen cycle, eukaryotes are involved only in the energy-consuming assimilatory nitrate reduction. More details of organism groups responsible for each transformation step can be viewed from Taxonomy mapping.

Reactions:
* Nitrite => Nitric oxide. Nitric oxide + H2O + Ferricytochrome c <=> Nitrite + Ferrocytochrome c + H+ (R00783, EC 1.7.2.1). Catalysed by nitrite reductase (NO-forming): Tfu_2794.
* Nitrite => Nitric oxide. Nitric oxide + H2O + Oxidized azurin <=> Nitrite + Reduced azurin + H+ (R00785, EC 1.7.2.1). Catalysed by nitrite reductase (NO-forming): Tfu_2794.
